One subsystem of MAGs_co_7478 (ParkinsonLab/ChickenGIT_modeling), a genome-scale metabolic model of an organism or community that the file does not name: 4 reactions and 4 genes.

1. Phosphoenolpyruvate:UDP-N-acetyl-D-glucosamine 1-carboxyvinyl-transferase, EC 2.5.1.7
   Phosphoenolpyruvate + UDP-N-acetylglucosamine → Phosphate + UDP-N-acetylglucosamine enolpyruvate  (cytosol)
   Genes: MAGs_co_7478_fna14_3853_2636

2. UDP-N-acetylmuramate:L-alanine ligase (ADP-forming), EC 6.3.2.8
   ATP + L-Alanine + UDP-MurNAc → ADP + Phosphate + H+ + UDP-N-acetylmuramoyl-L-alanine  (cytosol)
   Genes: MAGs_co_7478_fna9_11661_10399

3. UDP-N-acetylmuramoyl-L-alanine:D-glutamate ligase(ADP-forming), EC 6.3.2.9
   ATP + D-Glutamate + UDP-N-acetylmuramoyl-L-alanine → ADP + Phosphate + H+ + UDP-N-acetylmuramoyl-L-alanyl-D-glutamate  (cytosol)
   Genes: MAGs_co_7478_fna14_6232_4985

4. UDP-N-acetylmuramoyl-L-alanyl-D-glutamate:(L)-meso-2,6-diaminoheptanedioate gamma-ligase (ADP-forming), EC 6.3.2.13
   ATP + UDP-N-acetylmuramoyl-L-alanyl-D-glutamate + meso-2,6-Diaminopimelate → ADP + Phosphate + H+ + UDP-N-acetylmuramoyl-L-alanyl-D-gamma-glutamyl-meso-2-6-diaminopimelate  (cytosol)
   Genes: MAGs_co_7478_fna14_8644_7295

Genes: MAGs_co_7478_fna14_3853_2636, MAGs_co_7478_fna14_6232_4985, MAGs_co_7478_fna14_8644_7295, MAGs_co_7478_fna9_11661_10399

Subsystem: PEPTIDOGLYCANSYN-PWY2